AGORA2 Enterococcus faecalis TX1342: Fatty acid synthesis
Organism: Enterococcus faecalis TX1342
109 reactions and 6 genes.

1. 2-methylpropionyl-ACPmalonyl-[acyl-carrier-protein] C-acyltransferase (decarboxylating) (3OAS2M3), EC 2.3.1.41
   2-methylpropionyl-ACP,isobutyryl-ACP + H+ + Malonyl-[acyl-carrier protein] => 4-methyl-3-oxo-pentanoyl-ACP + acyl carrier protein + CO2  (cytosol)
   Genes: (HMPREF9518_RS11050 or HMPREF9518_RS04670) and HMPREF9518_RS04695

2. 4-methyl-3-oxo-pentanoyl-ACPNADP+ oxidoreductase (3OAR4M5), EC 1.1.1.100
   4-methyl-3-oxo-pentanoyl-ACP + H+ + NADPH <=> 4-methyl-3-hydroxy-pentanoyl-ACP + NADP+  (cytosol)
   Genes: HMPREF9518_RS04675

3. 3-methylbutanoyl-ACPmalonyl-[acyl-carrier-protein] C-acyltransferase (decarboxylating) (3OAS3M4), EC 2.3.1.41
   3-methylbutanoyl-ACP,isovaleryl-ACP + H+ + Malonyl-[acyl-carrier protein] => 5-methyl-3-oxo-hexanoyl-ACP + acyl carrier protein + CO2  (cytosol)
   Genes: HMPREF9518_RS04695 and (HMPREF9518_RS11050 or HMPREF9518_RS04670)

4. 5-methyl-3-oxo-hexanoyl-ACPNADP+ oxidoreductase (3OAR5M6), EC 1.1.1.100
   5-methyl-3-oxo-hexanoyl-ACP + H+ + NADPH <=> 5-methyl-3-hydroxy-hexanoyl-ACP + NADP+  (cytosol)
   Genes: HMPREF9518_RS04675

5. 5-methyl-3-hydroxy-hexanoyl-ACP hydro-lyase (3HAD5M6), EC 4.2.1.59
   5-methyl-3-hydroxy-hexanoyl-ACP => 5-methyl-trans-hex-2-enoyl-ACP + H2O  (cytosol)

6. 5-methyl-trans-hex-2-enoyl-ACPNAD+ oxidoreductase (A-specific) (EAR5M6x), EC 1.3.1.9
   5-methyl-trans-hex-2-enoyl-ACP + H+ + NADH => 5-methyl-hexanoyl-ACP + NAD+  (cytosol)
   Genes: HMPREF9518_RS11055

7. 5-methyl-hexanoyl-ACPmalonyl-[acyl-carrier-protein] C-acyltransferase (decarboxylating) (3OAS5M6), EC 2.3.1.41
   5-methyl-hexanoyl-ACP + H+ + Malonyl-[acyl-carrier protein] => 7-methyl-3-oxo-octanoyl-ACP + acyl carrier protein + CO2  (cytosol)
   Genes: (HMPREF9518_RS11050 or HMPREF9518_RS04670) and HMPREF9518_RS04695

8. 7-methyl-3-oxo-octanoyl-ACPNADP+ oxidoreductase (3OAR7M8), EC 1.1.1.100
   7-methyl-3-oxo-octanoyl-ACP + H+ + NADPH <=> 7-methyl-3-hydroxy-octanoyl-ACP + NADP+  (cytosol)
   Genes: HMPREF9518_RS04675

9. 7-methyl-3-hydroxy-octanoyl-ACP hydro-lyase (3HAD7M8), EC 4.2.1.59
   7-methyl-3-hydroxy-octanoyl-ACP => 7-methyl-trans-oct-2-enoyl-ACP + H2O  (cytosol)

10. 7-methyl-trans-oct-2-enoyl-ACPNAD+ oxidoreductase (A-specific) (EAR7M8x), EC 1.3.1.9
   7-methyl-trans-oct-2-enoyl-ACP + H+ + NADH => 7-methyl-octanoyl-ACP + NAD+  (cytosol)
   Genes: HMPREF9518_RS11055

11. 7-methyl-octanoyl-ACPmalonyl-[acyl-carrier-protein] C-acyltransferase (decarboxylating) (3OAS7M8), EC 2.3.1.41
   7-methyl-octanoyl-ACP + H+ + Malonyl-[acyl-carrier protein] => 9-methyl-3-oxo-decanoyl-ACP + acyl carrier protein + CO2  (cytosol)
   Genes: (HMPREF9518_RS11050 or HMPREF9518_RS04670) and HMPREF9518_RS04695

12. 9-methyl-3-oxo-decanoyl-ACPNADP+ oxidoreductase (3OAR9M10), EC 1.1.1.100
   9-methyl-3-oxo-decanoyl-ACP + H+ + NADPH <=> 9-methyl-3-hydroxy-decanoyl-ACP + NADP+  (cytosol)
   Genes: HMPREF9518_RS04675

13. 9-methyl-3-hydroxy-decanoyl-ACP hydro-lyase (3HAD9M10), EC 4.2.1.59
   9-methyl-3-hydroxy-decanoyl-ACP => 9-methyl-trans-dec-2-enoyl-ACP + H2O  (cytosol)

14. 9-methyl-trans-dec-2-enoyl-ACPNAD+ oxidoreductase (A-specific) (EAR9M10x), EC 1.3.1.9
   9-methyl-trans-dec-2-enoyl-ACP + H+ + NADH => 9-methyl-decanoyl-ACP + NAD+  (cytosol)
   Genes: HMPREF9518_RS11055

15. 9-methyl-decanoyl-ACPmalonyl-[acyl-carrier-protein] C-acyltransferase (decarboxylating) (3OAS9M10), EC 2.3.1.41
   9-methyl-decanoyl-ACP + H+ + Malonyl-[acyl-carrier protein] => 11-methyl-3-oxo-dodecanoyl-ACP + acyl carrier protein + CO2  (cytosol)
   Genes: (HMPREF9518_RS04670 or HMPREF9518_RS11050) and HMPREF9518_RS04695

16. 11-methyl-3-oxo-dodecanoyl-ACPNADP+ oxidoreductase (3OAR11M12), EC 1.1.1.100
   11-methyl-3-oxo-dodecanoyl-ACP + H+ + NADPH <=> 11-methyl-3-hydroxy-dodecanoyl-ACP + NADP+  (cytosol)
   Genes: HMPREF9518_RS04675

17. 11-methyl-3-hydroxy-dodecanoyl-ACP hydro-lyase (3HAD11M12), EC 4.2.1.59
   11-methyl-3-hydroxy-dodecanoyl-ACP => 11-methyl-trans-dodec-2-enoyl-ACP + H2O  (cytosol)

18. 11-methyl-trans-dodec-2-enoyl-ACPNAD+ oxidoreductase (A-specific) (EAR11M12x), EC 1.3.1.9
   11-methyl-trans-dodec-2-enoyl-ACP + H+ + NADH => 11-methyl-dodecanoyl-ACP + NAD+  (cytosol)
   Genes: HMPREF9518_RS11055

19. 11-methyl-dodecanoyl-ACPmalonyl-[acyl-carrier-protein] C-acyltransferase (decarboxylating) (3OAS11M12), EC 2.3.1.41
   11-methyl-dodecanoyl-ACP + H+ + Malonyl-[acyl-carrier protein] => 13-methyl-3-oxo-tetra-decanoyl-ACP + acyl carrier protein + CO2  (cytosol)
   Genes: (HMPREF9518_RS11050 or HMPREF9518_RS04670) and HMPREF9518_RS04695

20. 13-methyl-3-oxo-tetra-decanoyl-ACPNADP+ oxidoreductase (3OAR13M14), EC 1.1.1.100
   13-methyl-3-oxo-tetra-decanoyl-ACP + H+ + NADPH <=> 13-methyl-3-hydroxy-tetra-decanoyl-ACP + NADP+  (cytosol)
   Genes: HMPREF9518_RS04675

21. 13-methyl-3-hydroxy-tetra-decanoyl-ACP hydro-lyase (3HAD13M14), EC 4.2.1.59
   13-methyl-3-hydroxy-tetra-decanoyl-ACP => 13-methyl-trans-tetra-dec-2-enoyl-ACP + H2O  (cytosol)

22. 13-methyl-trans-tetra-dec-2-enoyl-ACPNAD+ oxidoreductase (A-specific) (EAR13M14x), EC 1.3.1.9
   13-methyl-trans-tetra-dec-2-enoyl-ACP + H+ + NADH => 13-methyl-tetra-decanoyl-ACP + NAD+  (cytosol)
   Genes: HMPREF9518_RS11055

23. 13-methyl-tetra-decanoyl-ACPmalonyl-[acyl-carrier-protein] C-acyltransferase (decarboxylating) (3OAS13M14), EC 2.3.1.41
   13-methyl-tetra-decanoyl-ACP + H+ + Malonyl-[acyl-carrier protein] => 15-methyl-3-oxo-hexa-decanoyl-ACP + acyl carrier protein + CO2  (cytosol)
   Genes: (HMPREF9518_RS11050 or HMPREF9518_RS04670) and HMPREF9518_RS04695

24. 15-methyl-3-oxo-hexa-decanoyl-ACPNADP+ oxidoreductase (3OAR15M16), EC 1.1.1.100
   15-methyl-3-oxo-hexa-decanoyl-ACP + H+ + NADPH <=> 15-methyl-3-hydroxy-hexa-decanoyl-ACP + NADP+  (cytosol)
   Genes: HMPREF9518_RS04675

25. 15-methyl-3-hydroxy-hexa-decanoyl-ACP hydro-lyase (3HAD15M16), EC 4.2.1.59
   15-methyl-3-hydroxy-hexa-decanoyl-ACP => 15-methyl-trans-hexa-dec-2-enoyl-ACP + H2O  (cytosol)

26. 15-methyl-trans-hexa-dec-2-enoyl-ACPNAD+ oxidoreductase (A-specific) (EAR15M16x), EC 1.3.1.9
   15-methyl-trans-hexa-dec-2-enoyl-ACP + H+ + NADH => 15-methyl-hexa-decanoyl-ACP + NAD+  (cytosol)
   Genes: HMPREF9518_RS11055

27. 4-methyl-3-oxo-hexanoyl-ACPmalonyl-[acyl-carrier-protein] C-acyltransferase (decarboxylating) (3OAS4M3O6), EC 2.3.1.41
   2-methylbutanoyl-ACP,2-methylbutyryl-ACP + H+ + Malonyl-[acyl-carrier protein] => 4-methyl-3-oxo-hexanoyl-ACP + acyl carrier protein + CO2  (cytosol)
   Genes: (HMPREF9518_RS11050 or HMPREF9518_RS04670) and HMPREF9518_RS04695

28. 4-methyl-3-oxo-hexanoyl-ACPNADP+ oxidoreductase (3OAR4M6), EC 1.1.1.100
   4-methyl-3-oxo-hexanoyl-ACP + H+ + NADPH <=> 4-methyl-3-hydroxy-hexanoyl-ACP + NADP+  (cytosol)
   Genes: HMPREF9518_RS04675

29. 4-methyl-3-hydroxy-hexanoyl-ACP hydro-lyase (3HAD4M6), EC 4.2.1.59
   4-methyl-3-hydroxy-hexanoyl-ACP => 4-methyl-trans-hex-2-enoyl-ACP + H2O  (cytosol)

30. 4-methyl-trans-hex-2-enoyl-ACPNAD+ oxidoreductase (A-specific) (EAR4M6x), EC 1.3.1.9
   4-methyl-trans-hex-2-enoyl-ACP + H+ + NADH => 4-methyl-hexanoyl-ACP + NAD+  (cytosol)
   Genes: HMPREF9518_RS11055

31. 4-methyl-hexanoyl-ACPmalonyl-[acyl-carrier-protein] C-acyltransferase (decarboxylating) (3OAS4M6), EC 2.3.1.41
   4-methyl-hexanoyl-ACP + H+ + Malonyl-[acyl-carrier protein] => 6-methyl-3-oxo-octanoyl-ACP + acyl carrier protein + CO2  (cytosol)
   Genes: (HMPREF9518_RS11050 or HMPREF9518_RS04670) and HMPREF9518_RS04695

32. 6-methyl-3-oxo-octanoyl-ACPNADP+ oxidoreductase (3OAR6M8), EC 1.1.1.100
   6-methyl-3-oxo-octanoyl-ACP + H+ + NADPH <=> 6-methyl-3-hydroxy-octanoyl-ACP + NADP+  (cytosol)
   Genes: HMPREF9518_RS04675

33. 6-methyl-3-hydroxy-octanoyl-ACP hydro-lyase (3HAD6M8), EC 4.2.1.59
   6-methyl-3-hydroxy-octanoyl-ACP => 6-methyl-trans-oct-2-enoyl-ACP + H2O  (cytosol)

34. 6-methyl-trans-oct-2-enoyl-ACPNAD+ oxidoreductase (A-specific) (EAR6M8x), EC 1.3.1.9
   6-methyl-trans-oct-2-enoyl-ACP + H+ + NADH => 6-methyl-octanoyl-ACP + NAD+  (cytosol)
   Genes: HMPREF9518_RS11055

35. 6-methyl-octanoyl-ACPmalonyl-[acyl-carrier-protein] C-acyltransferase (decarboxylating) (3OAS6M8), EC 2.3.1.41
   6-methyl-octanoyl-ACP + H+ + Malonyl-[acyl-carrier protein] => 8-methyl-3-oxo-decanoyl-ACP + acyl carrier protein + CO2  (cytosol)
   Genes: HMPREF9518_RS04695 and (HMPREF9518_RS04670 or HMPREF9518_RS11050)

36. 8-methyl-3-oxo-decanoyl-ACPNADP+ oxidoreductase (3OAR8M10), EC 1.1.1.100
   8-methyl-3-oxo-decanoyl-ACP + H+ + NADPH <=> 8-methyl-3-hydroxy-decanoyl-ACP + NADP+  (cytosol)
   Genes: HMPREF9518_RS04675

37. 8-methyl-3-hydroxy-decanoyl-ACP hydro-lyase (3HAD8M10), EC 4.2.1.59
   8-methyl-3-hydroxy-decanoyl-ACP => 8-methyl-trans-dec-2-enoyl-ACP + H2O  (cytosol)

38. 8-methyl-trans-dec-2-enoyl-ACPNAD+ oxidoreductase (A-specific) (EAR8M10x), EC 1.3.1.9
   8-methyl-trans-dec-2-enoyl-ACP + H+ + NADH => 8-methyl-decanoyl-ACP + NAD+  (cytosol)
   Genes: HMPREF9518_RS11055

39. 8-methyl-decanoyl-ACPmalonyl-[acyl-carrier-protein] C-acyltransferase (decarboxylating) (3OAS8M10), EC 2.3.1.41
   8-methyl-decanoyl-ACP + H+ + Malonyl-[acyl-carrier protein] => 10-methyl-3-oxo-dodecanoyl-ACP + acyl carrier protein + CO2  (cytosol)
   Genes: HMPREF9518_RS04695 and (HMPREF9518_RS04670 or HMPREF9518_RS11050)

40. 10-methyl-3-oxo-dodecanoyl-ACPNADP+ oxidoreductase (3OAR10M12), EC 1.1.1.100
   10-methyl-3-oxo-dodecanoyl-ACP + H+ + NADPH <=> 10-methyl-3-hydroxy-dodecanoyl-ACP + NADP+  (cytosol)
   Genes: HMPREF9518_RS04675

41. 10-methyl-3-hydroxy-dodecanoyl-ACP hydro-lyase (3HAD10M12), EC 4.2.1.59
   10-methyl-3-hydroxy-dodecanoyl-ACP => 10-methyl-trans-dodec-2-enoyl-ACP + H2O  (cytosol)

42. 10-methyl-trans-dodec-2-enoyl-ACPNAD+ oxidoreductase (A-specific) (EAR10M12x), EC 1.3.1.9
   10-methyl-trans-dodec-2-enoyl-ACP + H+ + NADH => 10-methyl-dodecanoyl-ACP + NAD+  (cytosol)
   Genes: HMPREF9518_RS11055

43. 10-methyl-dodecanoyl-ACPmalonyl-[acyl-carrier-protein] C-acyltransferase (decarboxylating) (3OAS10M12), EC 2.3.1.41
   10-methyl-dodecanoyl-ACP + H+ + Malonyl-[acyl-carrier protein] => 12-methyl-3-oxo-tetra-decanoyl-ACP + acyl carrier protein + CO2  (cytosol)
   Genes: (HMPREF9518_RS04670 or HMPREF9518_RS11050) and HMPREF9518_RS04695

44. 12-methyl-3-oxo-tetra-decanoyl-ACPNADP+ oxidoreductase (3OAR12M14), EC 1.1.1.100
   12-methyl-3-oxo-tetra-decanoyl-ACP + H+ + NADPH <=> 12-methyl-3-hydroxy-tetra-decanoyl-ACP + NADP+  (cytosol)
   Genes: HMPREF9518_RS04675

45. 12-methyl-3-hydroxy-tetra-decanoyl-ACP hydro-lyase (3HAD12M14), EC 4.2.1.59
   12-methyl-3-hydroxy-tetra-decanoyl-ACP => 12-methyl-trans-tetra-dec-2-enoyl-ACP + H2O  (cytosol)

46. 12-methyl-trans-tetra-dec-2-enoyl-ACPNAD+ oxidoreductase (A-specific) (EAR12M14x), EC 1.3.1.9
   12-methyl-trans-tetra-dec-2-enoyl-ACP + H+ + NADH => 12-methyl-tetra-decanoyl-ACP + NAD+  (cytosol)
   Genes: HMPREF9518_RS11055

47. 12-methyl-tetra-decanoyl-ACPmalonyl-[acyl-carrier-protein] C-acyltransferase (decarboxylating) (3OAS12M14), EC 2.3.1.41
   12-methyl-tetra-decanoyl-ACP + H+ + Malonyl-[acyl-carrier protein] => 14-methyl-3-oxo-hexa-decanoyl-ACP + acyl carrier protein + CO2  (cytosol)
   Genes: (HMPREF9518_RS04670 or HMPREF9518_RS11050) and HMPREF9518_RS04695

48. 14-methyl-3-oxo-hexa-decanoyl-ACPNADP+ oxidoreductase (3OAR14M16), EC 1.1.1.100
   14-methyl-3-oxo-hexa-decanoyl-ACP + H+ + NADPH <=> 14-methyl-3-hydroxy-hexa-decanoyl-ACP + NADP+  (cytosol)
   Genes: HMPREF9518_RS04675

49. 14-methyl-3-hydroxy-hexa-decanoyl-ACP hydro-lyase (3HAD14M16), EC 4.2.1.59
   14-methyl-3-hydroxy-hexa-decanoyl-ACP => 14-methyl-trans-hexa-dec-2-enoyl-ACP + H2O  (cytosol)

50. 14-methyl-trans-hexa-dec-2-enoyl-ACPNAD+ oxidoreductase (A-specific) (EAR14M16x), EC 1.3.1.9
   14-methyl-trans-hexa-dec-2-enoyl-ACP + H+ + NADH => 14-methyl-hexa-decanoyl-ACP + NAD+  (cytosol)
   Genes: HMPREF9518_RS11055

51. 10-methyl-trans-undec-2-enoyl-ACPNAD+ oxidoreductase (A-specific) (EAR10M11x), EC 1.3.1.9
   10-methyl-trans-undec-2-enoyl-ACP + H+ + NADH => 10-methyl-undecanoyl-ACP + NAD+  (cytosol)
   Genes: HMPREF9518_RS11055

52. 10-methyl-undecanoyl-ACPmalonyl-[acyl-carrier-protein] C-acyltransferase (decarboxylating) (3OAS10M11), EC 2.3.1.41
   10-methyl-undecanoyl-ACP + H+ + Malonyl-[acyl-carrier protein] => 12-methyl-3-oxo-tridecanoyl-ACP + acyl carrier protein + CO2  (cytosol)
   Genes: HMPREF9518_RS04695 and (HMPREF9518_RS11050 or HMPREF9518_RS04670)

53. 12-methyl-3-oxo-tridecanoyl-ACPNADP+ oxidoreductase (3OAR12M13), EC 1.1.1.100
   12-methyl-3-oxo-tridecanoyl-ACP + H+ + NADPH <=> 12-methyl-3-hydroxy-tridecanoyl-ACP + NADP+  (cytosol)
   Genes: HMPREF9518_RS04675

54. 12-methyl-trans-tridec-2-enoyl-ACPNAD+ oxidoreductase (A-specific) (EAR12M13x), EC 1.3.1.9
   12-methyl-trans-tridec-2-enoyl-ACP + H+ + NADH => 12-methyl-tridecanoyl-ACP + NAD+  (cytosol)
   Genes: HMPREF9518_RS11055

55. 12-methyl-tridecanoyl-ACPmalonyl-[acyl-carrier-protein] C-acyltransferase (decarboxylating) (3OAS12M13), EC 2.3.1.41
   12-methyl-tridecanoyl-ACP + H+ + Malonyl-[acyl-carrier protein] => 14-methyl-3-oxo-pentadecanoyl-ACP + acyl carrier protein + CO2  (cytosol)
   Genes: HMPREF9518_RS04695 and (HMPREF9518_RS11050 or HMPREF9518_RS04670)

56. 14-methyl-3-oxo-pentadecanoyl-ACPNADP+ oxidoreductase (3OAR14M15), EC 1.1.1.100
   14-methyl-3-oxo-pentadecanoyl-ACP + H+ + NADPH <=> 14-methyl-3-hydroxy-pentadecanoyl-ACP + NADP+  (cytosol)
   Genes: HMPREF9518_RS04675

57. 14-methyl-trans-pentadec-2-enoyl-ACPNAD+ oxidoreductase (A-specific) (EAR14M15x), EC 1.3.1.9
   14-methyl-trans-pentadec-2-enoyl-ACP + H+ + NADH => 14-methyl-pentadecanoyl-ACP + NAD+  (cytosol)
   Genes: HMPREF9518_RS11055

58. 4-methyl-trans-pent-2-enoyl-ACPNAD+ oxidoreductase (A-specific) (EAR4M5x), EC 1.3.1.9
   4-methyl-trans-pent-2-enoyl-ACP + H+ + NADH => 4-methyl-pentanoyl-ACP + NAD+  (cytosol)
   Genes: HMPREF9518_RS11055

59. 4-methyl-pentanoyl-ACPmalonyl-[acyl-carrier-protein] C-acyltransferase (decarboxylating) (3OAS4M5), EC 2.3.1.41
   4-methyl-pentanoyl-ACP + H+ + Malonyl-[acyl-carrier protein] => 6-methyl-3-oxo-heptanoyl-ACP + acyl carrier protein + CO2  (cytosol)
   Genes: HMPREF9518_RS04695 and (HMPREF9518_RS11050 or HMPREF9518_RS04670)

60. 6-methyl-3-oxo-heptanoyl-ACPNADP+ oxidoreductase (3OAR6M7), EC 1.1.1.100
   6-methyl-3-oxo-heptanoyl-ACP + H+ + NADPH <=> 6-methyl-3-hydroxy-heptanoyl-ACP + NADP+  (cytosol)
   Genes: HMPREF9518_RS04675

61. 6-methyl-trans-hept-2-enoyl-ACPNAD+ oxidoreductase (A-specific) (EAR6M7x), EC 1.3.1.9
   6-methyl-trans-hept-2-enoyl-ACP + H+ + NADH => 6-methyl-heptanoyl-ACP + NAD+  (cytosol)
   Genes: HMPREF9518_RS11055

62. 6-methyl-heptanoyl-ACPmalonyl-[acyl-carrier-protein] C-acyltransferase (decarboxylating) (3OAS6M7), EC 2.3.1.41
   6-methyl-heptanoyl-ACP + H+ + Malonyl-[acyl-carrier protein] => 8-methyl-3-oxo-nonanoyl-ACP + acyl carrier protein + CO2  (cytosol)
   Genes: (HMPREF9518_RS11050 or HMPREF9518_RS04670) and HMPREF9518_RS04695

63. 8-methyl-3-oxo-nonanoyl-ACPNADP+ oxidoreductase (3OAR8M9), EC 1.1.1.100
   8-methyl-3-oxo-nonanoyl-ACP + H+ + NADPH <=> 8-methyl-3-hydroxy-nonanoyl-ACP + NADP+  (cytosol)
   Genes: HMPREF9518_RS04675

64. 8-methyl-trans-non-2-enoyl-ACPNAD+ oxidoreductase (A-specific) (EAR8M9x), EC 1.3.1.9
   8-methyl-trans-non-2-enoyl-ACP + H+ + NADH => 8-methyl-nonanoyl-ACP + NAD+  (cytosol)
   Genes: HMPREF9518_RS11055

65. 8-methyl-nonanoyl-ACPmalonyl-[acyl-carrier-protein] C-acyltransferase (decarboxylating) (3OAS8M9), EC 2.3.1.41
   8-methyl-nonanoyl-ACP + H+ + Malonyl-[acyl-carrier protein] => 10-methyl-3-oxo-undecanoyl-ACP + acyl carrier protein + CO2  (cytosol)
   Genes: (HMPREF9518_RS11050 or HMPREF9518_RS04670) and HMPREF9518_RS04695

66. 10-methyl-3-oxo-undecanoyl-ACPNADP+ oxidoreductase (3OAR10M11), EC 1.1.1.100
   10-methyl-3-oxo-undecanoyl-ACP + H+ + NADPH <=> 10-methyl-3-hydroxy-undecanoyl-ACP + NADP+  (cytosol)
   Genes: HMPREF9518_RS04675

67. Fatty-Acid- Coenzyme A Ligase (Tetradecanoate) (FACOAL140i), EC 6.2.1.3
   ATP + CoA + tetradecanoate (n-C14:0) => AMP + Diphosphate + Tetradecanoyl-CoA (n-C14:0CoA)  (cytosol)
   Genes: HMPREF9518_RS10515

68. C160 Fatty Acid Activation (FACOAL160i), EC 6.2.1.3
   ATP + CoA + Hexadecanoate (n-C16:0) => AMP + Palmitoyl-CoA (n-C16:0CoA) + Diphosphate  (cytosol)
   Genes: HMPREF9518_RS10515

69. Fatty-Acid- Coenzyme A Ligase (Hexadecenoate) (FACOAL161)
   ATP + CoA + Hexadecenoate (n-C16:1) <=> AMP + Hexadecenoyl-CoA (n-C16:1CoA) + Diphosphate  (cytosol)
   Genes: HMPREF9518_RS10515

70. C180 Fatty Acid Activation (FACOAL180i), EC 6.2.1.3
   ATP + CoA + octadecanoate (n-C18:0) => AMP + Diphosphate + Stearoyl-CoA (n-C18:0CoA)  (cytosol)
   Genes: HMPREF9518_RS10515

71. C181 Fatty Acid Activation (FACOAL181i), EC 6.2.1.3
   ATP + CoA + octadecenoate (n-C18:1) => AMP + Octadecenoyl-CoA (n-C18:1CoA) + Diphosphate  (cytosol)
   Genes: HMPREF9518_RS10515

72. fatty-acid--CoA ligase (ANTEISO15) (FACOALAI15), EC 6.2.1.3
   ATP + CoA + Fatty acid (Anteiso-C15:0) <=> fa4coa,Anteiso-C15:0 CoA Anteisopentadecanoyl-CoA + AMP + Diphosphate  (cytosol)
   Genes: HMPREF9518_RS10515

73. fatty-acid--CoA ligase (ANTEISO17) (FACOALAI17), EC 6.2.1.3
   ATP + CoA + Fatty acid (Anteiso-C17:0) <=> fa12coa,Anteiso-C17:0 CoA Anteisoheptadecanoyl-CoA + AMP + Diphosphate  (cytosol)
   Genes: HMPREF9518_RS10515

74. fatty-acid--CoA ligase (ISO14) (FACOALI14), EC 6.2.1.3
   ATP + CoA + Fatty acid (Iso-C14:0) <=> AMP + fa1coa,Iso-C14:0 CoA Isotetradecanoyl-CoA + Diphosphate  (cytosol)
   Genes: HMPREF9518_RS10515

75. fatty-acid--CoA ligase (ISO15) (FACOALI15), EC 6.2.1.3
   ATP + CoA + Fatty acid (Iso-C15:0) <=> AMP + fa3coa,Iso-C15:0 CoA Isopentadecanoyl-CoA + Diphosphate  (cytosol)
   Genes: HMPREF9518_RS10515

76. fatty-acid--CoA ligase (ISO16) (FACOALI16), EC 6.2.1.3
   ATP + CoA + Fatty acid (iso-C16:0) <=> AMP + fa6coa,Iso-C16:0 CoA Isohexadecanoyl-CoA + Diphosphate  (cytosol)
   Genes: HMPREF9518_RS10515

77. fatty-acid--CoA ligase (ISO17) (FACOALI17), EC 6.2.1.3
   ATP + CoA + Fatty acid (Iso-C17:0) <=> AMP + fa11coa, Iso-C17:0 CoA Isoheptadecanoyl-CoA + Diphosphate  (cytosol)
   Genes: HMPREF9518_RS10515

78. beta-ketoacyl-ACP synthase (KAS14), EC 2.3.1.41
   Acetyl-ACP + H+ + Malonyl-[acyl-carrier protein] => acyl carrier protein + Acetoacetyl-ACP + CO2  (cytosol)
   Genes: HMPREF9518_RS04695 and (HMPREF9518_RS11050 or HMPREF9518_RS04670)

79. 3-oxoacyl-[acyl-carrier-protein] reductase (n-C4:0) (3OAR40), EC 1.1.1.100
   Acetoacetyl-ACP + H+ + NADPH <=> (3R)-3-Hydroxyacyl-[acyl-carrier protein] + NADP+  (cytosol)
   Genes: HMPREF9518_RS04675

80. 3-hydroxyacyl-[acyl-carrier-protein] dehydratase (n-C4:0) (3HAD40), EC 4.2.1.59
   (3R)-3-Hydroxyacyl-[acyl-carrier protein] => But-2-enoyl-[acyl-carrier protein] + H2O  (cytosol)

81. enoyl-[acyl-carrier-protein] reductase (NADH) (n-C4:0) (EAR40x), EC 1.3.1.9
   But-2-enoyl-[acyl-carrier protein] + H+ + NADH => Butyryl-ACP (n-C4:0ACP) + NAD+  (cytosol)
   Genes: HMPREF9518_RS11055

82. 3-oxoacyl-[acyl-carrier-protein] synthase (n-C6:0) (3OAS60), EC 2.3.1.41
   Butyryl-ACP (n-C4:0ACP) + H+ + Malonyl-[acyl-carrier protein] => 3-Oxohexanoyl-[acyl-carrier protein] + acyl carrier protein + CO2  (cytosol)
   Genes: (HMPREF9518_RS11050 or HMPREF9518_RS04670) and HMPREF9518_RS04695

83. 3-oxoacyl-[acyl-carrier-protein] reductase (n-C6:0) (3OAR60), EC 1.1.1.100
   3-Oxohexanoyl-[acyl-carrier protein] + H+ + NADPH <=> (R)-3-Hydroxyhexanoyl-[acyl-carrier protein] + NADP+  (cytosol)
   Genes: HMPREF9518_RS04675

84. 3-hydroxyacyl-[acyl-carrier-protein] dehydratase (n-C6:0) (3HAD60), EC 4.2.1.59
   (R)-3-Hydroxyhexanoyl-[acyl-carrier protein] => H2O + trans-Hex-2-enoyl-[acyl-carrier protein]  (cytosol)

85. enoyl-[acyl-carrier-protein] reductase (NADH) (n-C6:0) (EAR60x), EC 1.3.1.9
   H+ + NADH + trans-Hex-2-enoyl-[acyl-carrier protein] => Hexanoyl-ACP (n-C6:0ACP) + NAD+  (cytosol)
   Genes: HMPREF9518_RS11055

86. 3-oxoacyl-[acyl-carrier-protein] synthase (n-C8:0) (3OAS80), EC 2.3.1.41
   H+ + Hexanoyl-ACP (n-C6:0ACP) + Malonyl-[acyl-carrier protein] => 3-Oxooctanoyl-[acyl-carrier protein] + acyl carrier protein + CO2  (cytosol)
   Genes: (HMPREF9518_RS04670 or HMPREF9518_RS11050) and HMPREF9518_RS04695

87. 3-oxoacyl-[acyl-carrier-protein] reductase (n-C8:0) (3OAR80), EC 1.1.1.100
   3-Oxooctanoyl-[acyl-carrier protein] + H+ + NADPH <=> (R)-3-Hydroxyoctanoyl-[acyl-carrier protein] + NADP+  (cytosol)
   Genes: HMPREF9518_RS04675

88. 3-hydroxyacyl-[acyl-carrier-protein] dehydratase (n-C8:0) (3HAD80), EC 4.2.1.59
   (R)-3-Hydroxyoctanoyl-[acyl-carrier protein] => H2O + trans-Oct-2-enoyl-[acyl-carrier protein]  (cytosol)

89. enoyl-[acyl-carrier-protein] reductase (NADH) (n-C8:0) (EAR80x), EC 1.3.1.9
   H+ + NADH + trans-Oct-2-enoyl-[acyl-carrier protein] => NAD+ + Octanoyl-ACP (n-C8:0ACP)  (cytosol)
   Genes: HMPREF9518_RS11055

90. 3-oxoacyl-[acyl-carrier-protein] synthase (n-C10:0) (3OAS100), EC 2.3.1.41
   H+ + Malonyl-[acyl-carrier protein] + Octanoyl-ACP (n-C8:0ACP) => 3-Oxodecanoyl-[acyl-carrier protein] + acyl carrier protein + CO2  (cytosol)
   Genes: HMPREF9518_RS04695 and (HMPREF9518_RS11050 or HMPREF9518_RS04670)

91. 3-oxoacyl-[acyl-carrier-protein] reductase (n-C10:0) (3OAR100), EC 1.1.1.100
   3-Oxodecanoyl-[acyl-carrier protein] + H+ + NADPH <=> (R)-3-Hydroxydecanoyl-[acyl-carrier protein] + NADP+  (cytosol)
   Genes: HMPREF9518_RS04675

92. 3-hydroxyacyl-[acyl-carrier-protein] dehydratase (n-C10:0) (3HAD100), EC 4.2.1.59
   (R)-3-Hydroxydecanoyl-[acyl-carrier protein] => H2O + trans-Dec-2-enoyl-[acyl-carrier protein]  (cytosol)

93. enoyl-[acyl-carrier-protein] reductase (NADH) (n-C10:0) (EAR100x), EC 1.3.1.9
   H+ + NADH + trans-Dec-2-enoyl-[acyl-carrier protein] => Decanoyl-ACP (n-C10:0ACP) + NAD+  (cytosol)
   Genes: HMPREF9518_RS11055

94. 3-oxoacyl-[acyl-carrier-protein] synthase (n-C12:0) (3OAS120), EC 2.3.1.41
   Decanoyl-ACP (n-C10:0ACP) + H+ + Malonyl-[acyl-carrier protein] => 3-Oxododecanoyl-[acyl-carrier protein] + acyl carrier protein + CO2  (cytosol)
   Genes: HMPREF9518_RS04695 and (HMPREF9518_RS04670 or HMPREF9518_RS11050)

95. 3-oxoacyl-[acyl-carrier-protein] reductase (n-C12:0) (3OAR120), EC 1.1.1.100
   3-Oxododecanoyl-[acyl-carrier protein] + H+ + NADPH <=> (R)-3-Hydroxydodecanoyl-[acyl-carrier protein] + NADP+  (cytosol)
   Genes: HMPREF9518_RS04675

96. 3-hydroxyacyl-[acyl-carrier-protein] dehydratase (n-C12:0) (3HAD120), EC 4.2.1.59
   (R)-3-Hydroxydodecanoyl-[acyl-carrier protein] => H2O + trans-Dodec-2-enoyl-[acyl-carrier protein]  (cytosol)

97. enoyl-[acyl-carrier-protein] reductase (NADH) (n-C12:0) (EAR120x), EC 1.3.1.9
   H+ + NADH + trans-Dodec-2-enoyl-[acyl-carrier protein] => Dodecanoyl-ACP (n-C12:0ACP) + NAD+  (cytosol)
   Genes: HMPREF9518_RS11055

98. 3-oxoacyl-[acyl-carrier-protein] synthase (n-C14:0) (3OAS140), EC 2.3.1.41
   Dodecanoyl-ACP (n-C12:0ACP) + H+ + Malonyl-[acyl-carrier protein] => 3-Oxotetradecanoyl-[acyl-carrier protein] + acyl carrier protein + CO2  (cytosol)
   Genes: HMPREF9518_RS04695 and (HMPREF9518_RS04670 or HMPREF9518_RS11050)

99. 3-oxoacyl-[acyl-carrier-protein] reductase (n-C14:0) (3OAR140), EC 1.1.1.100
   3-Oxotetradecanoyl-[acyl-carrier protein] + H+ + NADPH <=> (R)-3-Hydroxytetradecanoyl-[acyl-carrier protein] + NADP+  (cytosol)
   Genes: HMPREF9518_RS04675

100. 3-hydroxyacyl-[acyl-carrier-protein] dehydratase (n-C14:0) (3HAD140), EC 4.2.1.59
   (R)-3-Hydroxytetradecanoyl-[acyl-carrier protein] => H2O + trans-Tetradec-2-enoyl-[acyl-carrier protein]  (cytosol)

101. enoyl-[acyl-carrier-protein] reductase (NADH) (n-C14:0) (EAR140x), EC 1.3.1.9
   H+ + NADH + trans-Tetradec-2-enoyl-[acyl-carrier protein] => Myristoyl-ACP (n-C14:0ACP) + NAD+  (cytosol)
   Genes: HMPREF9518_RS11055

102. 3-oxoacyl-[acyl-carrier-protein] synthase (n-C16:0) (3OAS160), EC 2.3.1.41
   H+ + Malonyl-[acyl-carrier protein] + Myristoyl-ACP (n-C14:0ACP) => 3-Oxohexadecanoyl-[acyl-carrier protein] + acyl carrier protein + CO2  (cytosol)
   Genes: HMPREF9518_RS04695 and (HMPREF9518_RS04670 or HMPREF9518_RS11050)

103. 3-oxoacyl-[acyl-carrier-protein] reductase (n-C16:0) (3OAR160), EC 1.1.1.100
   3-Oxohexadecanoyl-[acyl-carrier protein] + H+ + NADPH <=> R-3-hydroxypalmitoyl-[acyl-carrier protein] + NADP+  (cytosol)
   Genes: HMPREF9518_RS04675

104. 3-hydroxyacyl-[acyl-carrier-protein] dehydratase (n-C16:0) (3HAD160), EC 4.2.1.59
   R-3-hydroxypalmitoyl-[acyl-carrier protein] => H2O + trans-Hexadec-2-enoyl-[acyl-carrier protein]  (cytosol)

105. enoyl-[acyl-carrier-protein] reductase (NADH) (n-C16:0) (EAR160x), EC 1.3.1.9
   H+ + NADH + trans-Hexadec-2-enoyl-[acyl-carrier protein] => NAD+ + Palmitoyl-ACP (n-C16:0ACP)  (cytosol)
   Genes: HMPREF9518_RS11055

106. 3-oxoacyl-[acyl-carrier-protein] synthase (n-C18:0) (3OAS180), EC 2.3.1.41
   H+ + Malonyl-[acyl-carrier protein] + Palmitoyl-ACP (n-C16:0ACP) => 3-Oxooctadecanoyl-[acyl-carrier protein] + acyl carrier protein + CO2  (cytosol)
   Genes: (HMPREF9518_RS11050 or HMPREF9518_RS04670) and HMPREF9518_RS04695

107. 3-oxoacyl-[acyl-carrier-protein] reductase (n-C18:0) (3OAR180), EC 1.1.1.100
   3-Oxooctadecanoyl-[acyl-carrier protein] + H+ + NADPH <=> (R)-3-Hydroxyoctadecanoyl-[acyl-carrier protein] + NADP+  (cytosol)
   Genes: HMPREF9518_RS04675

108. 3-hydroxyacyl-[acyl-carrier-protein] dehydratase (n-C18:0) (3HAD180), EC 4.2.1.59
   (R)-3-Hydroxyoctadecanoyl-[acyl-carrier protein] => H2O + trans-octadec-2-enoyl-[acyl-carrier protein]  (cytosol)

109. enoyl-[acyl-carrier-protein] reductase (NADH) (n-C18:0) (EAR180x), EC 1.3.1.9
   H+ + NADH + trans-octadec-2-enoyl-[acyl-carrier protein] => NAD+ + Octadecanoyl-ACP (n-C18:0ACP)  (cytosol)
   Genes: HMPREF9518_RS11055